AGORA 1.03 Lactobacillus ruminis ATCC 25644: genome-scale metabolic model of Lactobacillus ruminis ATCC 25644
AGORA reconstructs the metabolism of human gut microbes semi-automatically (Magnusdottir et al. 2017, PMID 27893703).

The model has 993 reactions, 896 metabolites and 560 genes. Metabolites by compartment: cytosol 778, extracellular space 118.

Subsystems (reactions, genes):
- Glycerophospholipid metabolism: 165, 18
- Exchange/demand reaction: 125, 114
- Transport, extracellular: 120, 98
- Fatty acid synthesis: 106, 9
- Nucleotide interconversion: 56, 25
- Cell wall biosynthesis: 41, 22
- Glycolysis/gluconeogenesis: 27, 28
- Pyrimidine synthesis: 25, 14
- Starch and sucrose metabolism: 19, 9
- Peptide metabolism: 18, 2
- Arginine and proline metabolism: 15, 17
- Pentose phosphate pathway: 14, 13
- Pyruvate metabolism: 13, 15
- Aminosugar metabolism: 12, 12
- Methionine and cysteine metabolism: 12, 13
- NAD metabolism: 12, 9
- Histidine metabolism: 12, 14
- Purine synthesis: 11, 13
- Glycine, serine, alanine, and threonine metabolism: 11, 12
- Tryptophan metabolism: 10, 9
- Folate metabolism: 10, 6
- Phenylalanine metabolism: 9, 10
- Vitamin B6 metabolism: 8, 6
- Lysine metabolism: 8, 6
- Citric acid cycle: 8, 5
- Alanine and aspartate metabolism: 8, 14
- CoA synthesis: 7, 5
- Purine catabolism: 6, 8
- Fructose and mannose metabolism: 6, 5
- Galactose metabolism: 6, 6
- Plant polysaccharide degradation: 6, 6
- Urea cycle: 5, 4
- Squalene and cholesterol synthesis: 5, 5
- Vitamin B2 metabolism: 5, 5
- Glutamate metabolism: 5, 5
- Nucleotide salvage pathway: 4, 4
- Bile acid metabolism: 4, 1
- Valine, leucine, and isoleucine metabolism: 4, 1
- Pentose and glucuronate interconversions: 3, 3
- Reactions with no subsystem: 3, 8
- Terpenoid backbone biosynthesis: 3, 5
- Cholesterol metabolism: 3, 1
- Inositol phosphate metabolism: 3, 1
- Propanoate metabolism: 3, 4
- Glyoxylate and dicarboxylate metabolism: 3, 2
- Tyrosine metabolism: 3, 4
- Unassigned: 3, 2
- Fatty acid oxidation: 2, 4
- Biotin metabolism: 2, 4
- Pyrimidine catabolism: 2, 2
- Nucleotide sugar metabolism: 2, 5
- Lipopolysaccharide biosynthesis: 2, 2
- Butanoate metabolism: 2, 1
- Thiamine metabolism: 2, 3
- Tropane, piperidine and pyridine alkaloid biosynthesis: 1, 0
- Vitamin B12 metabolism: 1, 1
- Glutathione metabolism: 1, 2
- Aminobenzoate degradation: 1, 1
- Nitrogen metabolism: 1, 0
- Benzoate degradation: 1, 1
- tRNA Charging: 1, 1
- Miscellaneous: 1, 0
- Biosynthesis of siderophore group nonribosomal peptides: 1, 1
- Ubiquinone and other terpenoid-quinone biosynthesis: 1, 1
- Oxidative phosphorylation: 1, 1
- Others: 1, 0
- ROS detoxification: 1, 3
- Sulfur metabolism: 1, 2

Biomass reaction biomass525: 0.0078094 acyl carrier protein + 0.092476 Peptidoglycan polymer (n subunits) + 0.50006 L-alanine + 0.0078094 S-Adenosyl-L-methionine + 0.28827 L-argininium(1+) + 0.23468 L-asparagine + 0.23468 L-aspartate(1-) + 40.1701 ATP + 0.0078094 calcium(2+) + 0.0078094 Chloride + 0.0078094 Coenzyme A + 0.0078094 Co2+ + 0.12988 CTP + 0.0078094 Cu2+ + 0.08898 L-cysteine + 0.011747 dATP + 0.011747 dCTP + 0.011747 dGTP + DNA replication + 0.011747 dTTP + 0.0078094 Flavin adenine dinucleotide oxidized + 0.0078094 Fe2+ + 0.0078094 Fe3+ + 0.25601 L-glutamine + 0.25601 L-glutamate(1-) + 0.5958 Glycine + 0.2091 GTP + 34.7965 Water + 0.092623 L-histidine + 0.28255 L-isoleucine + 0.0078094 potassium + 0.43866 L-leucine + 0.33355 L-lysinium(1+) + 0.14934 L-methionine + 0.0078094 magnesium + 0.0078094 Mn2+ + 0.0078094 Nicotinamide adenine dinucleotide + 0.0078094 Nicotinamide adenine dinucleotide phosphate + 0.18056 L-phenylalanine + 0.21543 L-proline + Protein biosynthesis + 0.0078094 Pyridoxal 5-phosphate + 0.0078094 Riboflavin + RNA transcription + 0.2097 L-serine + 0.0078094 sulfate + 0.24665 L-threonine + 0.055157 L-tryptophan + 0.13425 L-tyrosine + 0.092476 Undecaprenyl diphosphate + 0.14027 UTP + 0.4116 L-valine + 0.0078094 Zinc => 0.092476 Peptidoglycan polymer (n-1 subunits) + 40 ADP + 0.0078094 apoprotein + Produced biomass + 40 proton + 39.9922 hydrogenphosphate + 0.6024 Diphosphate